Pathway: Glutathione metabolism - Streptomyces sp. FR-008
KEGG pathway stfr00480
Organism: Streptomyces sp. FR-008 (Prokaryotes > Bacteria > Actinomycetota > Streptomyces)
Genes are placed on KEGG's reference pathway by orthology. The organism may not use every step.
Only part of this genome's gene assignments is listed here.
Class: Metabolism > Metabolism of other amino acids

Reactions:
* L-Glutamate => gamma-L-Glutamyl-L-cysteine. ATP + L-Glutamate + L-Cysteine <=> ADP + Orthophosphate + gamma-L-Glutamyl-L-cysteine (R00894, EC 6.3.2.2). Catalysed by glutamate---cysteine ligase: SFR_6582.
* Glutathione => Cys-Gly + L-Glutamate. Glutathione + H2O <=> Cys-Gly + L-Glutamate (R00494, EC 3.4.19.13). Catalysed by gamma-glutamyltranspeptidase / glutathione hydrolase: SFR_0796.
* Cys-Gly => Glycine + L-Cysteine. Cys-Gly + H2O <=> L-Cysteine + Glycine (R00899, EC 3.4.11.1). Catalysed by leucyl aminopeptidase: pepA (SFR_5517).
* Glutathione + L-Amino acid => (5-L-Glutamyl)-L-amino acid + Cys-Gly. Glutathione + L-Amino acid <=> Cys-Gly + (5-L-Glutamyl)-L-amino acid (R01262, EC 2.3.2.2). Catalysed by gamma-glutamyltranspeptidase / glutathione hydrolase: SFR_0796.
* R-S-Glutathione => R-S-Cysteinylglycine + L-Glutamate. R-S-Glutathione + H2O <=> R-S-Cysteinylglycine + L-Glutamate (R03916, EC 2.3.2.2). Catalysed by gamma-glutamyltranspeptidase / glutathione hydrolase: SFR_0796.
* R-S-Cysteinylglycine => S-Substituted L-cysteine + Glycine. R-S-Cysteinylglycine + H2O <=> S-Substituted L-cysteine + Glycine (R04951, EC 3.4.11.1). Catalysed by leucyl aminopeptidase: pepA.
* NADP+ => NADPH. Isocitrate + NADP+ <=> 2-Oxoglutarate + CO2 + NADPH + H+ (R00267, EC 1.1.1.42). Catalysed by isocitrate dehydrogenase: SFR_6121.
* NADP+ => NADPH. beta-D-Glucose 6-phosphate + NADP+ <=> D-Glucono-1,5-lactone 6-phosphate + NADPH + H+ (R02736, EC 1.1.1.363, 1.1.1.49). Catalysed by glucose-6-phosphate 1-dehydrogenase: zwf (SFR_5768).
